SRR9275185.asm1 (Gibbons-Lab/2021_microbiome_course_data): Anaplerotic Reactions
Organism: an organism or community that the file does not name
4 reactions and 5 genes.
The model file names no subsystems; reactions are grouped by the subsystem or pathway that their identifiers have in BiGG, VMH, KEGG or MetaCyc, so a group may be only a fragment of its pathway.

1. Malic enzyme (NADP) (ME2), EC 1.1.1.40
   L-Malate + Nicotinamide adenine dinucleotide phosphate → CO2 + Nicotinamide adenine dinucleotide phosphate - reduced + Pyruvate  (cytosol)
   Genes: k141_39_14

2. Inorganic diphosphatase (PPA), EC 3.6.1.1
   H2O + Diphosphate → H+ + 2 Phosphate  (cytosol)
   Genes: k141_27_47 or k141_39_62 or k141_46_16

3. Inorganic triphosphatase (PPA2), EC 3.6.1.25
   H2O + Inorganic triphosphate → H+ + Phosphate + Diphosphate  (cytosol)
   Genes: k141_39_62 or k141_46_16

4. Phosphoenolpyruvate carboxylase (PPC), EC 4.1.1.31
   CO2 + H2O + Phosphoenolpyruvate → H+ + Oxaloacetate + Phosphate  (cytosol)
   Genes: k141_9_1